model_PKT_Acetone_iML1515 (anicetdji/metabolic-modelling): Valine, leucine, and isoleucine metabolism
Organism: Escherichia coli str. K-12 substr. MG1655
16 reactions and 16 genes.
The model file names no subsystems; reactions are grouped by the subsystem or pathway that their identifiers have in BiGG, VMH, KEGG or MetaCyc, so a group may be only a fragment of its pathway.

reaction | equation | compartment | EC | gene rule | PMID
Dihydroxy-acid dehydratase (2,3-dihydroxy-3-methylbutanoate) | (R)-2,3-Dihydroxy-3-methylbutanoate => 3-Methyl-2-oxobutanoate + H2O | cytosol | 4.2.1.9 | ilvD | -
2-isopropylmalate synthase | 3-Methyl-2-oxobutanoate + Acetyl-CoA + H2O => 3-Carboxy-3-hydroxy-4-methylpentanoate + CoA + H+ | cytosol | 2.3.3.13 | leuA | -
2-isopropylmalate hydratase | 2-Isopropylmaleate + H2O <=> 3-Carboxy-3-hydroxy-4-methylpentanoate | cytosol | 4.2.1.33 | leuD and leuC | -
Valine transaminase | 2-Oxoglutarate + L-Valine <=> 3-Methyl-2-oxobutanoate + L-Glutamate | cytosol | 2.6.1.42, 2.6.1.6 | ilvE | -
Valine-pyruvate aminotransferase | 3-Methyl-2-oxobutanoate + L-Alanine <=> Pyruvate + L-Valine | cytosol | 2.6.1.66 | avtA | -
2-aceto-2-hydroxybutanoate synthase | 2-Oxobutanoate + H+ + Pyruvate => (S)-2-Aceto-2-hydroxybutanoate + CO2 | cytosol | 2.2.1.6 | (ilvN and ilvB) or (ilvI and ilvH) | -
Ketol-acid reductoisomerase (2-Acetolactate) | (S)-2-Aceto-2-hydroxybutanoate + H+ + NADPH <=> (R)-2,3-Dihydroxy-3-methylpentanoate + NADP+ | cytosol | 1.1.1.86 | ilvC | -
Dihydroxy-acid dehydratase (2,3-dihydroxy-3-methylpentanoate) | (R)-2,3-Dihydroxy-3-methylpentanoate => (S)-3-Methyl-2-oxopentanoate + H2O | cytosol | 4.2.1.9 | ilvD | -
Isoleucine transaminase | 2-Oxoglutarate + L-Isoleucine <=> (S)-3-Methyl-2-oxopentanoate + L-Glutamate | cytosol | 2.6.1.42 | ilvE | -
Leucine transaminase (irreversible) | 4-Methyl-2-oxopentanoate + L-Glutamate => 2-Oxoglutarate + L-Leucine | cytosol | 2.6.1.42, 2.6.1.6, 2.6.1.67 | ilvE or tyrB | -
Acetolactate synthase | H+ + 2 Pyruvate => (S)-2-Acetolactate + CO2 | cytosol | 2.2.1.6 | (ilvI and ilvH) or (ilvN and ilvB) | -
Ketol-acid reductoisomerase (2,3-dihydroxy-3-methylbutanoate) | (R)-2,3-Dihydroxy-3-methylbutanoate + NADP+ <=> (S)-2-Acetolactate + H+ + NADPH | cytosol | 1.1.1.383, 1.1.1.86 | ilvC | -
3-isopropylmalate dehydrogenase | 3-Carboxy-2-hydroxy-4-methylpentanoate + NAD+ => 3-Carboxy-4-methyl-2-oxopentanoate + H+ + NADH | cytosol | 1.1.1.85 | leuB or dmlA | -
2-Oxo-4-methyl-3-carboxypentanoate decarboxylation | 3-Carboxy-4-methyl-2-oxopentanoate + H+ => 4-Methyl-2-oxopentanoate + CO2 | cytosol | 1.1.1.85 | none (spontaneous) | -
3-isopropylmalate dehydratase | 3-Carboxy-2-hydroxy-4-methylpentanoate <=> 2-Isopropylmaleate + H2O | cytosol | 4.2.1.33 | leuD and leuC | -
L-threonine deaminase | L-Threonine => 2-Oxobutanoate + Ammonium | cytosol | 4.3.1.19 | ilvA or tdcB | -